One subsystem of modelGb1_bin43 (Angione-Lab/XTREAM-WP2-metabolic-modelling), a genome-scale metabolic model of an organism or community that the file does not name: 5 reactions and 2 genes.
The model file names no subsystems; reactions are grouped by the subsystem or pathway that their identifiers have in BiGG, VMH, KEGG or MetaCyc, so a group may be only a fragment of its pathway.

1. Hydroxymethylpyrimidine kinase (CTP)
   4-Amino-5-hydroxymethyl-2-methylpyrimidine + CTP -> 4-Amino-2-methyl-5-phosphomethylpyrimidine + CDP + H+  (cytosol)
   Genes: NODE_59112_length_2217_cov_24_151711

2. Hydroxymethylpyrimidine kinase (UTP)
   4-Amino-5-hydroxymethyl-2-methylpyrimidine + UTP -> 4-Amino-2-methyl-5-phosphomethylpyrimidine + H+ + UDP  (cytosol)
   Genes: NODE_59112_length_2217_cov_24_151711

3. Hydroxymethylpyrimidine kinase (GTP)
   4-Amino-5-hydroxymethyl-2-methylpyrimidine + GTP -> 4-Amino-2-methyl-5-phosphomethylpyrimidine + GDP + H+  (cytosol)
   Genes: NODE_59112_length_2217_cov_24_151711

4. 5,10-methylenetetrahydrofolate reductase (FADH2), EC 1.7.99.5
   Flavin adenine dinucleotide reduced + H+ + 5,10-Methylenetetrahydrofolate -> 5-Methyltetrahydrofolate + Flavin adenine dinucleotide oxidized  (cytosol)

5. Phosphopantothenate-cysteine ligase, EC 6.3.2.5
   D-4'-Phosphopantothenate + CTP + L-Cysteine -> N-((R)-4-Phosphopantothenoyl)-L-cysteine + CDP + H+ + Phosphate  (cytosol)
   Genes: NODE_4609_length_9454_cov_20_647409

Subsystem: Vitamins and Cofactor Biosynthesis